minNW_allOutput (diCenzo-GC/Tn-Core): Porphyrin and chlorophyll metabolism
Organism: an organism or community that the file does not name
22 reactions.
The model file names no subsystems; reactions are grouped by the subsystem or pathway that their identifiers have in BiGG, VMH, KEGG or MetaCyc, so a group may be only a fragment of its pathway.

- NADP + Precorrin 6B ⇌ H+ + NADPH + Precorrin 6A in the cytosol. precorrin-6Y:NADP+ oxidoreductase (EC 1.3.1.54), no gene assigned.
- H2O + S-Adenosyl-L-methionine + Precorrin 5 ⇌ 2 H+ + Acetate + Precorrin 6A + S-Adenosyl-homocysteine in the cytosol. Precorrin 5 <=> Precorrin 6X (EC 2.1.1.152), no gene assigned.
- H+ + Precorrin 2 + S-Adenosyl-L-methionine ⇌ Precorrin 3A + S-Adenosyl-homocysteine in the cytosol. S-Adenosyl-L-methionine:precorrin-4 C20-methyltransferase (EC 2.1.1.130), no gene assigned.
- Precorrin 6B + 2 S-Adenosyl-L-methionine ⇌ 2 H+ + CO2 + 2 S-Adenosyl-homocysteine + Precorrin 8 in the cytosol. S-Adenosyl-L-methionine:1-precorrin-6Y C5,15-methyltransferase (EC 2.1.1.132), no gene assigned.
- S-Adenosyl-L-methionine + Precorrin 4 ⇌ H+ + S-Adenosyl-homocysteine + Precorrin 5 in the cytosol. S-adenosyl-L-methionine:precorrin-4 C11 methyltransferase (EC 2.1.1.133), no gene assigned.
- 2 S-Adenosyl-L-methionine + UroporphyrinogenIII ⇌ 2 H+ + 2 S-Adenosyl-homocysteine + Precorrin 2 in the cytosol. S-Adenosyl-L-methionine:uroporphyrin-III C-methyltransferase (EC 2.1.1.107), no gene assigned.
- Precorrin 3B + S-Adenosyl-L-methionine ⇌ 2 H+ + S-Adenosyl-homocysteine + Precorrin 4 in the cytosol. S-Adenosyl-L-methionine:precorrin-3B C17-methyltransferase (EC 2.1.1.131), no gene assigned.
- H+ + Precorrin 8 ⇌ Hydrogenobyrinate in the cytosol. Precorrin 8X 11,12-methylmutase (EC 5.4.1.2, 5.4.99.61), no gene assigned.
- Dimethylbenzimidazole + Nicotinate ribonucleotide ⇌ H+ + Niacin + alpha-Ribazole 5'-phosphate in the cytosol. Nicotinate-nucleotide:dimethylbenzimidazole (EC 2.4.2.21), no gene assigned.
- H2O + alpha-Ribazole 5'-phosphate → H+ + Phosphate + alpha-Ribazole in the cytosol. alpha-ribazole 5-phosphate phosphatase (EC 3.1.3.73), no gene assigned.
- Adenosylcobinamide-GDP + alpha-Ribazole ⇌ GMP + Calomide in the cytosol. Adenosylcobalamin 5'-phosphate synthase (EC 2.7.8.26), no gene assigned.
- 2 5-Aminolevulinate → H+ + 2 H2O + Porphobilinogen in the cytosol. 5-Aminolevulinate hydro-lyase(adding 5-aminolevulinate and (EC 4.2.1.24), no gene assigned.
- H2O + 4 Porphobilinogen → 4 NH3 + Hydroxymethylbilane in the cytosol. Porphobilinogen ammonia-lyase (polymerizing) (EC 2.5.1.61, 4.3.1.8), no gene assigned.
- Hydroxymethylbilane ⇌ H2O + UroporphyrinogenIII in the cytosol. Hydroxymethylbilane hydro-lyase(cyclizing) (EC 4.2.1.75), no gene assigned.
- ATP + H2O + Hydrogenobyrinate diamide + Co2+ ⇌ 2 H+ + ADP + Phosphate + Cob(II)yrinate diamide in the cytosol. cobaltochelatase (EC 6.6.1.2), no gene assigned.
- 2 Cob(II)yrinate diamide + FMNH2 ⇌ 2 H+ + FMN + 2 Cob(I)yrinate diamide in the cytosol. cob(II)yrinic acid-a,c-diamide:FMN oxidoreductase (EC 1.16.8.1), no gene assigned.
- ATP + Cob(I)yrinate diamide ⇌ Triphosphate + Adenosyl cobyrinate diamide in the cytosol. ATP:cob(I)yrinic acid-a,c-diamide Cobeta-adenosyltransferase (EC 2.5.1.17), no gene assigned.
- 4 ATP + 4 H2O + 4 L-Glutamine + Adenosyl cobyrinate diamide ⇌ 4 H+ + 4 ADP + 4 Phosphate + Adenosylcobyric acid + 4 L-Glutamate in the cytosol. adenosylcobyric acid synthase (glutamine-hydrolysing) (EC 6.3.5.10), no gene assigned.
- ATP + Adenosylcobyric acid + (R)-1-Aminopropan-2-yl phosphate ⇌ 2 H+ + ADP + Phosphate + Adenosyl cobinamide phosphate in the cytosol. adenosylcobyric acid:(R)-1-aminopropan-2-yl phosphate ligase (EC 6.3.1.10), no gene assigned.
- H+ + GTP + Adenosyl cobinamide phosphate ⇌ PPi + Adenosylcobinamide-GDP in the cytosol. Adenosyl cobinamide phosphate guanyltransferase (EC 2.7.7.62), no gene assigned.
- H+ + L-Threonine phosphate → CO2 + (R)-1-Aminopropan-2-yl phosphate in the cytosol. L-threonine-O-3-phosphate carboxy-lyase (EC 4.1.1.81), no gene assigned.
- H+ + ATP + L-Glutamine + tRNA-Glu → PPi + AMP + L-Glutamyl-tRNA-Glu in the cytosol. L-Glutamyl-tRNA(Glu) synthetase (EC 6.1.1.17, 6.1.1.24), no gene assigned.